Pathway: Nucleotide excision repair - Porphyromonas gingivalis ATCC 33277
KEGG pathway pgn03420
Organism: Porphyromonas gingivalis ATCC 33277 (Prokaryotes > Bacteria > Bacteroidota > Porphyromonas)
The steps and any description are KEGG's general ones. This genome's genes are matched to them by orthology.
Class: Genetic Information Processing > Replication and repair

Nucleotide excision repair (NER) is a mechanism to recognize and repair bulky DNA damage caused by compounds, environmental carcinogens, and exposure to UV-light. In humans hereditary defects in the NER pathway are linked to at least three diseases: xeroderma pigmentosum (XP), Cockayne syndrome (CS), and trichothiodystrophy (TTD). The repair of damaged DNA involves at least 30 polypeptides within two different sub-pathways of NER known as transcription-coupled repair (TCR-NER) and global genome repair (GGR-NER). TCR refers to the expedited repair of lesions located in the actively transcribed strand of genes by RNA polymerase II (RNAP II). In GGR-NER the first step of damage recognition involves XPC-hHR23B complex together with XPE complex (in prokaryotes, uvrAB complex). The following steps of GGR-NER and TCR-NER are similar.

Genes:
* PGN_1388: DNA ligase [K01972; EC 6.5.1.2]
* PGN_1771: DNA polymerase I [K02335; EC 2.7.7.7]
* PGN_1314: ATP-dependent DNA helicase [K03657; EC 5.6.2.4]
* uvrAI (PGN_1316): excinuclease ABC subunit A [K03701]
* uvrAII (PGN_2075): excinuclease ABC subunit A [K03701]
* uvrB (PGN_1585): excinuclease ABC subunit B [K03702]
* uvrC (PGN_1938): excinuclease ABC subunit C [K03703]
* PGN_1714: transcription-repair coupling factor [K03723; EC 5.6.2.4]
